Vitamin B6 metabolism in Lentilactobacillus parabuchneri
Subsystem of Lactobacillus parabuchneri strain FAM21731 (Tjmoutinho/Lactobacillus), a genome-scale metabolic model of Lentilactobacillus parabuchneri. It holds 7 reactions and 6 genes.
The model file names no subsystems; reactions are grouped by the subsystem or pathway that their identifiers have in BiGG, VMH, KEGG or MetaCyc, so a group may be only a fragment of its pathway.

- H2O + NAD + D-Erythrose4-phosphate => NADH + 2 H+ + 4-Phosphoerythronate in the cytosol. D-erythrose 4-phosphate:NAD+ oxidoreductase (EC 1.2.1.72), encoded by 152331_._16_._peg_._1270 or 152331_._16_._peg_._1985.
- ATP + Pyridoxal <=> ADP + Pyridoxal phosphate + H+ in the cytosol. ATP:pyridoxal 5'-phosphotransferase (EC 2.7.1.35), encoded by 152331_._16_._peg_._1046 or 152331_._16_._peg_._1892.
- H2O + 4-(Phosphonooxy)-threonine => Phosphate + 4-Hydroxy-L-threonine in the cytosol. O-Phospho-4-hydroxy-L-threonine phospho-lyase (adding water) (EC 4.2.3.1), encoded by 152331_._16_._peg_._1047.
- ATP + Pyridoxol <=> ADP + H+ + Pyridoxine phosphate in the cytosol. ATP:pyridoxine 5'-phosphotransferase (EC 2.7.1.-, 2.7.1.35), encoded by 152331_._16_._peg_._1046 or 152331_._16_._peg_._1892.
- ATP + PM <=> ADP + H+ + Pyridoxamine phosphate in the cytosol. ATP:pyridoxal 5'-phosphotransferase (EC 2.7.1.35), encoded by 152331_._16_._peg_._1046 or 152331_._16_._peg_._1892.
- 2-Oxoglutarate + 4-(Phosphonooxy)-threonine <=> L-Glutamate + 2-Oxo-3-hydroxy-4-phosphobutanoate in the cytosol. O-Phospho-4-hydroxy-L-threonine:2-oxoglutarate aminotransferase (EC 2.6.1.52), encoded by 152331_._16_._peg_._668.
- L-Glutamine + Glyceraldehyde3-phosphate + D-Ribulose5-phosphate => 3 H2O + Phosphate + Pyridoxal phosphate + L-Glutamate + H+ in the cytosol. Pyridoxal 5-phosphate synthase, no gene assigned.